Nitrogen metabolism in Sneathia vaginalis
Subsystem of 1069640.6 (emmamglass/ProbioticsAndWomensHealth), a genome-scale metabolic model of Sneathia vaginalis. It holds 4 reactions and 3 genes.
The model file names no subsystems; reactions are grouped by the subsystem or pathway that their identifiers have in BiGG, VMH, KEGG or MetaCyc, so a group may be only a fragment of its pathway.
The model names genes by KEGG entries, such as bpro:PMF13cell1_00517. These are probably homologs, not this organism's own genes.

- Hydroxylamine + NADH + 2 H+ => H2O + NAD + NH3 in the cytosol. Hydroxylamine Reductase (Nadh) (EC 1.7.1.10, 1.7.99.1), encoded by bpro:PMF13cell1_00517.
- Ethylnitronate + O2 + H+ + FMNH2 <=> Nitrite + H2O + FMN + Acetaldehyde in the cytosol. ethylnitronate:oxygen 2-oxidoreductase (nitrite-forming) (EC 1.13.12.16), encoded by amij:EQM06_11510.
- 2 H2O + NH3 + 6 Oxidizedferredoxin <=> 7 H+ + Nitrite + 6 Reducedferredoxin in the cytosol. Ammonia:ferredoxin oxidoreductase (EC 1.7.7.1), no gene assigned.
- Carbamate + ATP <=> ADP + Carbamoylphosphate in the cytosol. ATP:carbamate phosphotransferase (EC 2.7.2.2), encoded by sns:VC03_03960.